ModelinRefCondition_hcys_L_c (bgoli/cbmpy-dev): Reactions with no subsystem
Organism: an organism or community that the file does not name
47 reactions.

- 0.13211 Digalactosyl-diacylglycerol(n-C16) + 0.009757 Digalactosyl-diacylglycerol(n-C16_1) + 0.00226 Digalactosyl-diacylglycerol(n-C18_0) + 0.002953 Digalactosyl-diacylglycerol(n-C18_1) + 0.002953 Digalactosyl-diacylglycerol(n-C18_1) + 0.033727 Digalactosyl-diacylglycerol(n-C18_2) + 0.073361 Digalactosyl-diacylglycerol(n-C18_3) + 0.000963 Digalactosyl-diacylglycerol(n-C18_3) + 0.00398 Digalactosyl-diacylglycerol(n-C18_4) + 0.192938 1,2-Diacyl-3-beta-D-galactosyl-sn-glycerol (n-C16) + 0.01123 1,2-Diacyl-3-beta-D-galactosyl-sn-glycerol (n-C16_1) + 0.000497 1,2-Diacyl-3-beta-D-galactosyl-sn-glycerol (n-C18_0) + 0.004602 1,2-Diacyl-3-beta-D-galactosyl-sn-glycerol (n-C18_1) + 0.004602 1,2-Diacyl-3-beta-D-galactosyl-sn-glycerol (n-C18_1) + 0.061434 1,2-Diacyl-3-beta-D-galactosyl-sn-glycerol (n-C18_2) + 0.091587 1,2-Diacyl-3-beta-D-galactosyl-sn-glycerol (n-C18_3) + 0.00046 1,2-Diacyl-3-beta-D-galactosyl-sn-glycerol (n-C18_3) + 0.002761 1,2-Diacyl-3-beta-D-galactosyl-sn-glycerol (n-C18_4) + 0.05087 Phosphatidylglycerol (dihexadecanoyl, n-C16_0) + 0.000867 Phosphatidylglycerol (dihexadec-9-enoyl, n-C16_1) + 0.001744 Phosphatidylglycerol (dioctadecanoyl, n-C18_0) + 0.003246 Phosphatidylglycerol (dioctadec-9-enoyl, n-C18_1) + 0.003246 Phosphatidylglycerol (dioctadec-enoyl, n-C18_1) + 0.032967 Phosphatidylglycerol (dioctadec-9-12-dienoyl, n-C18_2) + 6e-06 Phosphatidylglycerol (dioctadec-6-9-12-trienoyl, n-C18_3) + 0.008236 Phosphatidylglycerol (dioctadec-9-12-15-trienoyl, n-C18_3) + 6e-06 Phosphatidylglycerol (dioctadec-6-9-12-15-tetraenoyl, n-C18_4) + 0.151958 Sulfoquinovosyldiacylglycerol (n-C16_0) + 0.017555 Sulfoquinovosyldiacylglycerol (n-C16_1) + 0.003336 Sulfoquinovosyldiacylglycerol (n-C18_0) + 0.01952 Sulfoquinovosyldiacylglycerol (n-C18_1) + 0.01952 Sulfoquinovosyldiacylglycerol (n-C18_1) + 0.051887 Sulfoquinovosyldiacylglycerol (n-C18_2) + 0.001606 Sulfoquinovosyldiacylglycerol (n-C18_3) + 0.002224 Sulfoquinovosyldiacylglycerol (n-C18_3) + 6e-06 Sulfoquinovosyldiacylglycerol (n-C18_4) => Biomass Lipid in the cytosol. BiomassLipid, no gene assigned.
- 4.60008 Biomass Protein [cytosol] + 0.100827 Biomass DNA [cytosol] + 0.530238 Biomass RNA [cytosol] + 0.025228 Biomass Peptidoglycan [periplasm] + 0.025228 Biomass LPS [cytosol] + 0.157195 Biomass Lipid [cytosol] + 0.0684302 Biomass Soluble Pool [cytosol] + 0.232742 Biomass Ion [cytosol] + 0.0109472 Biomass Pigment [cytosol] + 16.8801 ATP [cytosol] + 12.28 H2O [cytosol] => 16.8801 ADP [cytosol] + 16.8801 H+ [cytosol] + 16.8725 Phosphate [cytosol]. BiomassMixo, no gene assigned.
- 4.60008 Biomass Protein [cytosol] + 0.100827 Biomass DNA [cytosol] + 0.530238 Biomass RNA [cytosol] + 0.025228 Biomass Peptidoglycan [periplasm] + 0.025228 Biomass LPS [cytosol] + 0.157195 Biomass Lipid [cytosol] + 0.0684302 Biomass Soluble Pool [cytosol] + 0.232742 Biomass Ion [cytosol] + 0.0109472 Biomass Pigment [cytosol] + 17.7001 ATP [cytosol] + 13.1 H2O [cytosol] => 17.7001 ADP [cytosol] + 17.7001 H+ [cytosol] + 17.6925 Phosphate [cytosol]. BiomassHetero, no gene assigned.
- 4.60008 Biomass Protein [cytosol] + 0.100827 Biomass DNA [cytosol] + 0.530238 Biomass RNA [cytosol] + 0.025228 Biomass Peptidoglycan [periplasm] + 0.025228 Biomass LPS [cytosol] + 0.157195 Biomass Lipid [cytosol] + 0.0684302 Biomass Soluble Pool [cytosol] + 0.232742 Biomass Ion [cytosol] + 0.0109472 Biomass Pigment [cytosol] + 0.21031 Biomass Glycogen [cytosol] + 31.8401 ATP [cytosol] + 27.24 H2O [cytosol] => 31.8401 ADP [cytosol] + 31.8401 H+ [cytosol] + 31.8325 Phosphate [cytosol]. BiomassAuto, no gene assigned.
- Glycogen => Biomass Glycogen in the cytosol. BiomassGlycogen, no gene assigned.
- S-Adenosyl-L-methionine + DNA => H+ + S-Adenosyl-L-homocysteine + DNA 5-methylcytosine in the cytosol. DNA (cytosine-5-)-methyltransferase, no gene assigned.
- H+ + Nicotinamide adenine dinucleotide - reduced + Hydroxypyruvate => Nicotinamide adenine dinucleotide + (R)-Glycerate in the cytosol. hydroxypyruvate reductase (NADH), no gene assigned.
- Nicotinamide adenine dinucleotide + H2O + Acetaldehyde <=> 2 H+ + Nicotinamide adenine dinucleotide - reduced + Acetate in the cytosol. aldehyde dehydrogenase (acetaldehyde, NAD), no gene assigned.
- L-Glutamate + N2-Acetyl-L-ornithine <=> N-Acetyl-L-glutamate + Ornithine in the cytosol. ornithine transacetylase reversible, no gene assigned.
- dTDPglucose <=> dTDPgalactose in the cytosol. MNXR6118, no gene assigned.
- CTP + D-Glucose 1-phosphate + H+ => CDPglucose + Diphosphate in the cytosol. MNXR33817, no gene assigned.
- H+ + Nicotinamide adenine dinucleotide phosphate - reduced + (S)-2-Acetolactate => Nicotinamide adenine dinucleotide phosphate + (R)-2,3-Dihydroxy-3-methylbutanoate in the cytosol. acetohydroxy acid isomeroreductase, no gene assigned.
- ATP + Acetyl-CoA + Bicarbonate <=> ADP + H+ + Malonyl-CoA + Phosphate in the cytosol. acetyl-CoA carboxylase, reversible reaction, no gene assigned.
- 0.309673 Chlorophyll a + 0.0032588 5-Methyltetrahydrofolate + 0.000782257 Undecaprenyl diphosphate + 0.0985574 Spermidine + 0.0240303 Phylloquinone + 0.00143602 Succinyl-CoA + 0.00326318 5,10-Methylenetetrahydrofolate + 0.0032588 Reduced glutathione + 0.0032588 Heme O + 0.0032588 Heme A + 0.00326362 Protoheme + 0.00326318 Flavin adenine dinucleotide oxidized + 0.0032588 S-Adenosyl-L-methionine + 0.000652738 Nicotinamide adenine dinucleotide - reduced + 0.0261098 Nicotinamide adenine dinucleotide + 0.0048955 Nicotinamide adenine dinucleotide phosphate - reduced + 0.00163188 Nicotinamide adenine dinucleotide phosphate + 0.00407715 Acetyl-CoA + 0.000456918 Malonyl-CoA + 0.00244775 Coenzyme A + 0.00326362 Riboflavin + 0.0032588 Adenosylcobalamin + 0.486189 Putrescine + 0.0032588 10-Formyltetrahydrofolate + 0.00326362 5,6,7,8-Tetrahydrofolate + 0.0032588 chorismate => Biomass Soluble Pool in the cytosol. BiomassSolubleP, no gene assigned.
- 2 Acetyl-CoA => Acetoacetyl-CoA + Coenzyme A in the cytosol. B-ketotiolase, no gene assigned.
- ATP + Thiamin monophosphate <=> ADP + Thiamine diphosphate in the cytosol. thiamine-phosphate kinase, no gene assigned.
- 5-Guanidino-2-oxopentanoate => 4-Guanidinobutanal + CO2 in the cytosol. MNXR7081, no gene assigned.
- 1-(5-Phosphoribosyl)-5-[(5-phosphoribosylamino)methylideneamino]imidazole-4-carboxamide => 5-[(5-phospho-1-deoxyribulos-1-ylamino)methylideneamino]-1-(5-phosphoribosyl)imidazole-4-carboxamide in the cytosol. 1-(5-phosphoribosyl)-5-[(5-phosphoribosylamino)methylideneamino)imidazole-4-carboxamide isomerase (irreversible), no gene assigned.
- 2 H+ + 2 Reduced ferredoxin + Oxidized thioredoxin => 2 Oxidized ferredoxin + Reduced thioredoxin in the cytosol. ferredoxin_thioredoxin reductase (EC 1.8.7.2), no gene assigned.
- R-Acetoin + Nicotinamide adenine dinucleotide phosphate - reduced + H+ <=> Nicotinamide adenine dinucleotide phosphate + butane-2,3-diol in the cytosol. 23BDD, no gene assigned.
- H+ + Nicotinamide adenine dinucleotide phosphate - reduced + (S)-2-Aceto-2-hydroxybutanoate => Nicotinamide adenine dinucleotide phosphate + (R)-2,3-Dihydroxy-3-methylpentanoate in the cytosol. ketol-acid reductoisomerase (2-Aceto-2-hydroxybutanoate), no gene assigned.
- 5,10-Methenyltetrahydrofolate + N1-(5-Phospho-D-ribosyl)glycinamide + H2O => 2 H+ + 5,6,7,8-Tetrahydrofolate + N2-Formyl-N1-(5-phospho-D-ribosyl)glycinamide in the cytosol. MNXR15637, no gene assigned.
- H2O + L-Glutamate + H+ + 2,3,4,5-Tetrahydrodipicolinate => LL-2,6-Diaminoheptanedioate + 2-Oxoglutarate in the cytosol. MNXR33992, no gene assigned.
- Citrate <=> H2O + cis-Aconitate in the cytosol. ACONT1, no gene assigned.
- cis-Aconitate + H2O <=> Isocitrate in the cytosol. ACONT2, no gene assigned.
- H+ + Nicotinamide adenine dinucleotide phosphate - reduced + 3-Dehydroshikimate => Nicotinamide adenine dinucleotide phosphate + Shikimate in the cytosol. shikimate dehydrogenase, no gene assigned.
- Nicotinamide adenine dinucleotide + Glycolate => H+ + Nicotinamide adenine dinucleotide - reduced + Glyoxylate in the cytosol. Glycolate oxidase (nadh), no gene assigned.
- L-Alanine + Glyoxylate <=> Pyruvate + Glycine in the cytosol. serine-glyoxilate aminotransferase(2), no gene assigned.
- 0.0849442 L-Alanine + 0.050423 L-Arginine + 0.0405602 L-Asparagine + 0.050323 L-Aspartate + 0.00996374 L-Cysteine + 0.0556556 L-Glutamine + 0.0605881 L-Glutamate + 0.0738726 Glycine + 0.018619 L-Histidine + 0.0628011 L-Isoleucine + 0.114131 L-Leucine + 0.0418688 L-Lysine + 0.0196255 L-Methionine + 0.040158 L-Phenylalanine + 0.0513274 L-Proline + 0.0580707 L-Serine + 0.0549512 L-Threonine + 0.0154991 L-Tryptophan + 0.0291865 L-Tyrosine + 0.0674315 L-Valine + 4.32 ATP + 4.32 H2O => 4.32 ADP + 4.32 Phosphate + 4.32 H+ + Biomass Protein in the cytosol. BiomassProtein, no gene assigned.
- H+ + Nicotinamide adenine dinucleotide - reduced + Pyruvate + Ammonium => Nicotinamide adenine dinucleotide + H2O + L-Alanine in the cytosol. L-alanine dehydrogenase, no gene assigned.
- acyl carrier protein + Acetyl-CoA <=> Coenzyme A + Acetyl-ACP in the cytosol. Acetyl-CoA ACP transacylase, no gene assigned.
- D-Glucose 6-phosphate <=> D-Fructose 6-phosphate in the cytosol. Glucose-6-phosphate isomerase (2), no gene assigned.
- H+ + Nicotinamide adenine dinucleotide phosphate - reduced + Protochlorophyllide => Nicotinamide adenine dinucleotide phosphate + Chlorophyllide a in the cytosol. protochlorophyllide oxidoreductase, no gene assigned.
- 0.726986 potassium + 0.0488094 Ammonium + 0.0325395 magnesium + 0.0193863 Calcium + 0.0292857 Fe2+ + 0.0292857 Fe3+ + 0.0129242 Cu2+ + 0.0130144 Mn2+ + 0.0130157 Molybdate + 0.0130157 Co2+ + 0.0129242 Zinc + 0.0162712 Sulfate + 0.0162712 Phosphate + 0.0162712 Sodium => Biomass Ion in the cytosol. BiomassIon, no gene assigned.
- O2 + (S)-Dihydroorotate <=> Hydrogen peroxide + Orotate in the cytosol. dihydoorotic acid dehydrogenase, no gene assigned.
- ATP + L-Threonine => ADP + H+ + L-Threonine O-3-phosphate in the cytosol. threonine-phosphate synthase, no gene assigned.
- Phosphoenolpyruvate + Shikimate 5-phosphate => Phosphate + 5-O-(1-Carboxyvinyl)-3-phosphoshikimate in the cytosol. 3-phosphoshikimate 1-carboxyvinyltransferase, irreversible, no gene assigned.
- 0.260952 dATP + 0.23825 dCTP + 0.238944 dGTP + 0.261854 dTTP + 3.36 ATP + 3.36 H2O => 3.36 ADP + 3.36 Phosphate + 3.36 H+ + Diphosphate + Biomass DNA in the cytosol. BiomassDNA, no gene assigned.
- H2O + L-Arginine => Ammonium + L-Citrulline in the cytosol. L-Arginine deiminase, no gene assigned.
- 2.66686 ATP + 0.259035 UTP + 0.234046 CTP + 0.250058 GTP + 2.41 H2O => 2.41 ADP + 2.41 Phosphate + 2.41 H+ + Diphosphate + Biomass RNA in the cytosol. BiomassRNA, no gene assigned.
- Hydrogen sulfide + O Acetyl L homoserine => H+ + Acetate + L-Homocysteine in the cytosol. O-Acetyl-L-homoserine acetate-lyase (adding methanethiol), no gene assigned.
- Lipid A Disaccharide => Biomass LPS in the cytosol. BiomassLPS, no gene assigned.
- Nicotinamide adenine dinucleotide + 3-Hydroxy-2-methylpropanoate => H+ + Nicotinamide adenine dinucleotide - reduced + (S)-Methylmalonate semialdehyde in the cytosol. 3-hydroxyisobutyrate dehydrogenase, no gene assigned.
- 0.147453 gamma-Carotene + 0.31261 beta-Carotene + 0.265419 Zeaxanthin + 0.230031 Echinenone + 0.00132253 gamma-Tocopherol + 0.0240463 alpha-Tocopherol + 0.0204399 delta-Tocopherol + 0.00132253 beta-Tocopherol => Biomass Pigment in the cytosol. BiomassPigment, no gene assigned.
- ATP + dAMP <=> ADP + dADP in the cytosol. deoxyadenylate kinase, no gene assigned.
- Nicotinamide adenine dinucleotide + Phosphate + Glyceraldehyde 3-phosphate => H+ + Nicotinamide adenine dinucleotide - reduced + 3-Phospho-D-glyceroyl phosphate in the cytosol. glyceraldehyde-3-phosphate dehydrogenase, no gene assigned.
- ATP + CO2 + 7,8-Diaminononanoate <=> ADP + 3 H+ + Phosphate + Dethiobiotin in the cytosol. dethiobiotin synthase, no gene assigned.